158847.0 (lanl/friendlyNets): Fructose and mannose metabolism
Organism: Megamonas hypermegale
8 reactions and 10 genes.
The model file names no subsystems; reactions are grouped by the subsystem or pathway that their identifiers have in BiGG, VMH, KEGG or MetaCyc, so a group may be only a fragment of its pathway.

- L-Sorbose + Protein N-pros-phosphohistidine <-> L-Sorbose 1P + Protein histidine in the cytosol. Protein-N(pai)-phosphohistidine:sugar N(pai)-phosphotransferase (EC 2.7.1.69), encoded by SNV02385.1.
- ATP + D-fructose-1-phosphate -> ADP + H+ + D-fructose-1,6-bisphosphate in the cytosol. ATP:D-fructose-1-phosphate 6-phosphotransferase (EC 2.7.1.56), encoded by SNV03765.1.
- D-Mannose + ATP -> D-mannose-6-phosphate + ADP + H+ in the cytosol. ATP:D-mannose 6-phosphotransferase (EC 2.7.1.1, 2.7.1.7), encoded by SNV04855.1.
- D-mannose-6-phosphate <-> D-Mannose1-phosphate in the cytosol. D-Mannose 6-phosphate 1,6-phosphomutase (EC 5.4.2.8), encoded by SNV04785.1 or SNU93807.1.
- Sorbitol 6-phosphate + NAD <-> NADH + H+ + D-fructose-6-phosphate in the cytosol. D-sorbitol-6-phosphate:NAD 2-oxidoreductase (EC 1.1.1.140), encoded by SNU99367.1.
- D-fructose-1-phosphate <-> D-Glyceraldehyde + Glycerone-phosphate in the cytosol. D-Fructose 1-phosphate D-glyceraldehyde-3-phosphate-lyase (EC 4.1.2.13), encoded by SNU95013.1 or SNU95938.1.
- L-Fucose <-> L-Fuculose in the cytosol. L-fucose aldose-ketose-isomerase (EC 5.3.1.25, 5.3.1.3), encoded by SNU98371.1.
- L-Fuculose + ATP -> L-Fuculose1-phosphate + ADP + H+ in the cytosol. ATP:L-fuculose 1-phosphotransferase (EC 2.7.1.51), encoded by SNU98361.1.

Genes: SNU98361.1, SNV02385.1, SNV03765.1, SNV04855.1, SNU99367.1, SNU95013.1, SNU95938.1, SNU98371.1, SNV04785.1, SNU93807.1